EMBL GEMs Streptomyces albus DSM 41398: Other Amino Acid Metabolism
Organism: Streptomyces albus DSM 41398
4 reactions and 3 genes.
The model file names no subsystems; reactions are grouped by the subsystem or pathway that their identifiers have in BiGG, VMH, KEGG or MetaCyc, so a group may be only a fragment of its pathway.

reaction | equation | compartment | EC | gene rule | PMID
Choline dehydrogenase | Choline + NAD+ → Betaine aldehyde + H+ + NADH | cytosol | 1.1.1.1 | WP_040248465.1 or WP_078844942.1 | -
D amino acid oxidase | D-Alanine + H2O + O2 → Hydrogen peroxide + Ammonium + Pyruvate | cytosol | 1.4.3.3 | WP_078845366.1 | -
G glutamyltransferase | L-Alanine + Reduced glutathione → Cys-Gly + 5 L Glutamyl L alanine | cytosol | 2.3.2.2 | - | -
NH4OH dissociation | H+ + Ammonium hydroxide ⇌ H2O + Ammonium | cytosol | - | - | -